One subsystem of Latilactobacillus_curvatus_ELA204092_testmultiplegenomes (TheMEMOLab/SalmonMicrobialGenomeAtlas_SMGA), a genome-scale metabolic model of Latilactobacillus curvatus: 5 reactions and 5 genes.

1. D-Fructose 1-Phosphate D-Glyceraldehyde-3-Phosphate-Lyase, EC 4.1.2.13
   D-Fructose 1-phosphate ⇌ Dihydroxyacetone phosphate + D-Glyceraldehyde  (cytosol)
   Genes: Latilactobacillus_curvatus_ELA204092__testmultiplegenomes.RAST.CDS.1588

2. Hexokinase (D-Fructose:ATP), EC 2.7.1.1, 2.7.1.4
   ATP + D-Fructose → ADP + D-Fructose 6-phosphate + H+  (cytosol)
   Genes: Latilactobacillus_curvatus_ELA204092__testmultiplegenomes.RAST.CDS.1612

3. D-Fructose-6-phosphate D-erythrose-4-phosphate-lyase
   D-Fructose 6-phosphate + phosphate → Acetyl phosphate + D-Erythrose 4-phosphate + H2O  (cytosol)
   Genes: Latilactobacillus_curvatus_ELA204092__testmultiplegenomes.RAST.CDS.1074

4. Mannose-6-Phosphate Isomerase, EC 5.3.1.8
   D-Mannose 6-phosphate ⇌ D-Fructose 6-phosphate  (cytosol)
   Genes: Latilactobacillus_curvatus_ELA204092__testmultiplegenomes.RAST.CDS.512

5. Phosphomannomutase, EC 5.4.2.8
   D-Mannose 1-phosphate ⇌ D-Mannose 6-phosphate  (cytosol)
   Genes: Latilactobacillus_curvatus_ELA204092__testmultiplegenomes.RAST.CDS.357

Genes: Latilactobacillus_curvatus_ELA204092__testmultiplegenomes.RAST.CDS.1074, Latilactobacillus_curvatus_ELA204092__testmultiplegenomes.RAST.CDS.1588, Latilactobacillus_curvatus_ELA204092__testmultiplegenomes.RAST.CDS.1612, Latilactobacillus_curvatus_ELA204092__testmultiplegenomes.RAST.CDS.512, Latilactobacillus_curvatus_ELA204092__testmultiplegenomes.RAST.CDS.357

Subsystem: Fructose and mannose metabolism